Staphylococcus_warneri (ChildrenGutMicrobialGEMs): Amino sugar and nucleotide sugar metabolism
Organism: Staphylococcus warneri
11 reactions.

1. Acetyl-CoA:D-glucosamine-1-phosphate N-acetyltransferase (rxn03638), EC 2.3.1.157
   D-Glucosamine1-phosphate + Acetyl-CoA → H+ + CoA + N-Acetyl-D-glucosamine1-phosphate  (cytosol)

2. UTP:N-acetyl-alpha-D-glucosamine-1-phosphate uridylyltransferase (rxn00293), EC 2.7.7.23
   N-Acetyl-D-glucosamine1-phosphate + UTP ⇌ PPi + UDP-N-acetylglucosamine  (cytosol)

3. Phosphoenolpyruvate:UDP-N-acetyl-D-glucosamine (rxn00461), EC 2.5.1.7
   Phosphoenolpyruvate + UDP-N-acetylglucosamine ⇌ H+ + Phosphate + UDP-N-acetylglucosamine enolpyruvate  (cytosol)

4. UDP-N-acetylmuramate:NADP+ oxidoreductase (rxn02285), EC 1.1.1.158
   NADP + UDP-MurNAc ⇌ H+ + NADPH + UDP-N-acetylglucosamine enolpyruvate  (cytosol)

5. UDP-N-acetyl-D-glucosamine 4-epimerase (rxn00295), EC 5.1.3.2
   UDP-N-acetylglucosamine ⇌ UDP-N-acetyl-D-galactosamine  (cytosol)

6. UDP-N-acetyl-D-glucosamine 2-epimerase (rxn00292), EC 5.1.3.14
   H2O + UDP-N-acetylglucosamine → UDP + N-Acetyl-D-mannosamine  (cytosol)

7. UDP-N-acetyl-D-glucosamine 2-epimerase (rxn00297), EC 5.1.3.14
   UDP-N-acetylglucosamine ⇌ UDP-N-acetyl-D-mannosamine  (cytosol)

8. D-Glucosamine 1-phosphate 1,6-phosphomutase (rxn01485), EC 5.4.2.10
   D-Glucosamine1-phosphate ⇌ D-Glucosamine phosphate  (cytosol)

9. D-Glucosamine-6-phosphate ketol-isomerase(deaminating) (rxn00552), EC 3.5.99.6
   H2O + D-Glucosamine phosphate → NH3 + D-fructose-6-phosphate  (cytosol)

10. N-Acetyl-D-glucosamine-6-phosphate amidohydrolase (rxn01484), EC 3.5.1.25
   H2O + N-Acetyl-D-glucosamine 6-phosphate ⇌ Acetate + D-Glucosamine phosphate  (cytosol)

11. Hexosaminidase (rxn00016), EC 3.2.1.52
   H2O + Chitobiose → 2 N-Acetyl-D-glucosamine  (cytosol)